1584.0 (lanl/friendlyNets): Porphyrin and chlorophyll metabolism
Organism: Lactobacillus delbrueckii
17 reactions and 2 genes.
The model file names no subsystems; reactions are grouped by the subsystem or pathway that their identifiers have in BiGG, VMH, KEGG or MetaCyc, so a group may be only a fragment of its pathway.

- Cob(I)yrinate diamide + ATP + H+ -> Triphosphate + Adenosyl cobyrinate diamide in the cytosol. ATP:cob(I)yrinic acid-a,c-diamide Cobeta-adenosyltransferase (EC 2.5.1.17), encoded by UNL38509.1.
- Cobinamide + ATP + H+ -> Adenosyl cobinamide + Triphosphate in the cytosol. ATP:cobinamide Cobeta-adenosyltransferase (EC 2.5.1.17), encoded by UNL38509.1.
- ATP + Adenosyl cobinamide -> Adenosyl cobinamide phosphate + ADP + H+ in the cytosol. Adenosyl cobinamide kinase (EC 2.7.1.156), no gene assigned.
- GTP + Adenosyl cobinamide phosphate -> Adenosylcobinamide-GDP + PPi + H+ in the cytosol. Adenosyl cobinamide phosphate guanyltransferase (EC 2.7.7.62), no gene assigned.
- alpha-Ribazole + Adenosylcobinamide-GDP -> H+ + GMP + Calomide in the cytosol. Adenosylcobalamin 5'-phosphate synthase (EC 2.7.8.26), no gene assigned.
- Cbl + ATP -> Calomide + Triphosphate in the cytosol. ATP:cob(I)alamin Co-beta-adenosyltransferase (EC 2.5.1.17), encoded by UNL38509.1.
- Nicotinate ribonucleotide + Dimethylbenzimidazole -> H+ + Niacin + alpha-Ribazole 5'-phosphate in the cytosol. Nicotinate-nucleotide:dimethylbenzimidazole phospho-D-ribosyltransferase (EC 2.4.2.21), no gene assigned.
- alpha-Ribazole 5'-phosphate + H2O -> alpha-Ribazole + Phosphate in the cytosol. alpha-ribazole 5-phosphate phosphatase (EC 3.1.3.73), no gene assigned.
- tRNA-Glu + ATP + L-Glutamate -> L-Glutamyl-tRNA-Glu + PPi + AMP + H+ in the cytosol. L-Glutamate:tRNA(Glu) ligase (AMP-forming) (EC 6.1.1.17, 6.1.1.24), encoded by UNL38226.1 or UNL38226.1.
- NADPH + H+ + L-Glutamyl-tRNA-Glu -> NADP + L-Glutamate1-semialdehyde + tRNA-Glu in the cytosol. L-glutamate-semialdehyde: NADP+ oxidoreductase(L-glutamyl-tRNA(Glu)-forming) (EC 1.2.1.70), no gene assigned.
- L-Glutamate1-semialdehyde -> 5-Aminolevulinate in the cytosol. (S)-4-Amino-5-oxopentanoate 4,5-aminomutase (EC 5.4.3.8), no gene assigned.
- 2 5-Aminolevulinate -> 2 H2O + H+ + Porphobilinogen in the cytosol. 5-aminolevulinate hydro-lyase (adding 5-aminolevulinate and cyclizing; porphobilinogen-forming) (EC 4.2.1.24), no gene assigned.
- 4 Porphobilinogen + H2O -> Hydroxymethylbilane + 4 NH3 in the cytosol. porphobilinogen:(4-[2-carboxyethyl]-3-[carboxymethyl]pyrrol-2-yl)methyltransferase (hydrolysing) (EC 2.5.1.61, 4.3.1.8), no gene assigned.
- Hydroxymethylbilane -> UroporphyrinogenIII + H2O in the cytosol. Hydroxymethylbilane hydro-lyase(cyclizing) (EC 4.2.1.75), no gene assigned.
- 2 S-Adenosyl-L-methionine + UroporphyrinogenIII -> 2 S-Adenosyl-homocysteine + H+ + Precorrin 2 in the cytosol. S-Adenosyl-L-methionine:uroporphyrin-III C-methyltransferase (EC 2.1.1.107), no gene assigned.
- Precorrin 2 + NAD -> Sirohydrochlorin + NADH + 2 H+ in the cytosol. S-Adenosyl-L-methionine:uroporphyrin-III C-methyltransferase (EC 1.3.1.76), no gene assigned.
- Sirohydrochlorin + Fe2+ -> 2 H+ + Siroheme in the cytosol. S-Adenosyl-L-methionine:uroporphyrin-III C-methyltransferase (EC 4.99.1.4), no gene assigned.

Genes: UNL38509.1, UNL38226.1